Lactobacillus plantarum subsp. plantarum ATCC 14917 = JCM 1149 = CGMCC 1.2437 (Tjmoutinho/Lactobacillus): D-Glutamine and D-glutamate metabolism
Organism: Lactiplantibacillus plantarum subsp. plantarum ATCC 14917 = JCM 1149 = CGMCC 1.2437
3 reactions and 3 genes.
The model file names no subsystems; reactions are grouped by the subsystem or pathway that their identifiers have in BiGG, VMH, KEGG or MetaCyc, so a group may be only a fragment of its pathway.

1. glutamate racemase (rxn00193_c), EC 5.1.1.3
   L-Glutamate <=> D-Glutamate  (cytosol)
   Genes: 525338_._16_._peg_._1631 or 525338_._16_._peg_._1163

2. UDP-N-acetylmuramoyl-L-alanine:D-glutamate ligase(ADP-forming) (rxn02008_c), EC 6.3.2.9
   ATP + D-Glutamate + UDP-N-acetylmuramoyl-L-alanine => ADP + Phosphate + H+ + UDP-N-acetylmuramoyl-L-alanyl-D-glutamate  (cytosol)
   Genes: 525338_._16_._peg_._1153

3. UDP-N-acetylmuramate:L-alanine ligase (ADP-forming) (rxn02286_c), EC 6.3.2.8
   ATP + L-Alanine + UDP-MurNAc => ADP + Phosphate + H+ + UDP-N-acetylmuramoyl-L-alanine  (cytosol)